androstenedione degradation in an organism or community that the file does not name
Subsystem of GCA_003697165.2 (dienerlab/2026_strain_course), a genome-scale metabolic model of an organism or community that the file does not name. It holds 40 reactions and 8 genes.

reaction | equation | compartment | EC | gene rule | PMID
rxn00598_c0: Succinyl-CoA:acetyl-CoA C-acyltransferase | CoA + 3-Oxoadipyl-CoA → Acetyl-CoA + Succinyl-CoA | cytosol | 2.3.1.16, 2.3.1.9 | CP033092_2_1500 or CP033092_2_1614 or CP033092_2_4437 or CP033092_2_934 | -
rxn00676_c0: acetyl-CoA:propanoyl-CoA 2-C-acetyltransferase | Acetyl-CoA + Propionyl-CoA ⇌ CoA + 2-Methylacetoacetyl-CoA | cytosol | 2.3.1.16, 2.3.1.9 | CP033092_2_1500 or CP033092_2_1614 or CP033092_2_4437 or CP033092_2_934 | -
rxn00874_c0: butanoyl-CoA:acetyl-CoA C-butanoyltransferase | Acetyl-CoA + Butyryl-CoA ⇌ CoA + 3-Oxohexanoyl-CoA | cytosol | 2.3.1.16, 2.3.1.9 | CP033092_2_1500 or CP033092_2_1614 or CP033092_2_4437 or CP033092_2_934 | -
rxn03249_c0: (S)-Hydroxyhexanoyl-CoA:NAD+ oxidoreductase | NAD + (S)-Hydroxyhexanoyl-CoA ⇌ H+ + NADH + 3-Oxohexanoyl-CoA | cytosol | 1.1.1.35 | CP033092_2_1501 or CP033092_2_4436 | -
rxn02680_c0: Octanoyl-CoA:acetyl-CoA C-acyltransferase | Acetyl-CoA + Octanoyl-CoA ⇌ CoA + 3-Oxodecanoyl-CoA | cytosol | 2.3.1.16, 2.3.1.9 | CP033092_2_1500 or CP033092_2_1614 or CP033092_2_4437 or CP033092_2_934 | -
rxn03244_c0: (S)-Hydroxydecanoyl-CoA:NAD+ oxidoreductase | NAD + (S)-Hydroxydecanoyl-CoA ⇌ H+ + NADH + 3-Oxodecanoyl-CoA | cytosol | 1.1.1.35 | CP033092_2_1501 or CP033092_2_4436 | -
rxn02804_c0: myristoyl-CoA:acetylCoA C-myristoyltransferase | Acetyl-CoA + Myristoyl-CoA ⇌ CoA + 3-Oxopalmitoyl-CoA | cytosol | 2.3.1.16, 2.3.1.9 | CP033092_2_1500 or CP033092_2_1614 or CP033092_2_4437 or CP033092_2_934 | -
rxn03239_c0: (S)-3-Hydroxyhexadecanoyl-CoA:NAD+ oxidoreductase | NAD + (S)-3-Hydroxyhexadecanoyl-CoA ⇌ H+ + NADH + 3-Oxopalmitoyl-CoA | cytosol | 1.1.1.35 | CP033092_2_1501 or CP033092_2_4436 | -
rxn03243_c0: Decanoyl-CoA:acetyl-CoA C-acyltransferase | Acetyl-CoA + Decanoyl-CoA ⇌ CoA + 3-Oxododecanoyl-CoA | cytosol | 2.3.1.16, 2.3.1.9 | CP033092_2_1500 or CP033092_2_1614 or CP033092_2_4437 or CP033092_2_934 | -
rxn03242_c0: (S)-3-Hydroxydodecanoyl-CoA:NAD+ oxidoreductase | NAD + (S)-3-Hydroxydodecanoyl-CoA ⇌ H+ + NADH + 3-Oxododecanoyl-CoA | cytosol | 1.1.1.35 | CP033092_2_1501 or CP033092_2_4436 | -
rxn03248_c0: Hexanoyl-CoA:acetyl-CoA C-acyltransferase | Acetyl-CoA + Hexanoyl-CoA ⇌ CoA + 3-Oxooctanoyl-CoA | cytosol | 2.3.1.16, 2.3.1.9 | CP033092_2_1500 or CP033092_2_1614 or CP033092_2_4437 or CP033092_2_934 | -
rxn03246_c0: (S)-Hydroxyoctanoyl-CoA:NAD+ oxidoreductase | NAD + (S)-Hydroxyoctanoyl-CoA ⇌ H+ + NADH + 3-Oxooctanoyl-CoA | cytosol | 1.1.1.35 | CP033092_2_1501 or CP033092_2_4436 | -
rxn03796_c0: rxn03796 | CoA + Benzoyl acetyl-CoA ⇌ H+ + Acetyl-CoA + Benzoyl-CoA | cytosol | 2.3.1.16, 2.3.1.9 | CP033092_2_1500 or CP033092_2_1614 or CP033092_2_4437 or CP033092_2_934 | -
rxn05831_c0: Acyl-CoA:acetyl-CoA C-acyltransferase | Acetyl-CoA + Acyl-CoA ⇌ CoA + 3-Oxoacyl-CoA | cytosol | 2.3.1.16, 2.3.1.9 | CP033092_2_1500 or CP033092_2_1614 or CP033092_2_4437 or CP033092_2_934 | -
rxn06037_c0: (3S)-3-Hydroxyacyl-CoA:NAD+ oxidoreductase | NAD + (S)-3-Hydroxyacyl-CoA ⇌ H+ + NADH + 3-Oxoacyl-CoA | cytosol | 1.1.1.35 | CP033092_2_1501 or CP033092_2_4436 | -
rxn06510_c0: Lauroyl-CoA:acetyl-CoA C-acyltransferase | Acetyl-CoA + Lauroyl-CoA ⇌ CoA + 3-Oxotetradecanoyl-CoA | cytosol | 2.3.1.16, 2.3.1.9 | CP033092_2_1500 or CP033092_2_1614 or CP033092_2_4437 or CP033092_2_934 | -
rxn06777_c0: (S)-3-Hydroxytetradecanoyl-CoA:NAD+ oxidoreductase | H+ + NADH + 3-Oxotetradecanoyl-CoA → NAD + (S)-3-Hydroxytetradecanoyl-CoA | cytosol | 1.1.1.35 | CP033092_2_1501 or CP033092_2_4436 | -
rxn07681_c0: rxn07681 | Acetyl-CoA + OPC6-CoA ⇌ CoA + 3-Oxo-OPC8-CoA | cytosol | 2.3.1.16, 2.3.1.9 | CP033092_2_1500 or CP033092_2_1614 or CP033092_2_4437 or CP033092_2_934 | -
rxn07680_c0: rxn07680 | NAD + 3-Hydroxy-OPC8-CoA ⇌ H+ + NADH + 3-Oxo-OPC8-CoA | cytosol | 1.1.1.35 | CP033092_2_1501 or CP033092_2_4436 | -
rxn07685_c0: rxn07685 | Acetyl-CoA + OPC4-CoA ⇌ CoA + 3-Oxo-OPC6-CoA | cytosol | 2.3.1.16, 2.3.1.9 | CP033092_2_1500 or CP033092_2_1614 or CP033092_2_4437 or CP033092_2_934 | -
rxn07684_c0: rxn07684 | NAD + 3-Hydroxy-OPC6-CoA ⇌ H+ + NADH + 3-Oxo-OPC6-CoA | cytosol | 1.1.1.35 | CP033092_2_1501 or CP033092_2_4436 | -
rxn07689_c0: rxn07689 | Acetyl-CoA + (+)-7-Isojasmonic acid CoA ⇌ CoA + 3-Oxo-OPC4-CoA | cytosol | 2.3.1.16, 2.3.1.9 | CP033092_2_1500 or CP033092_2_1614 or CP033092_2_4437 or CP033092_2_934 | -
rxn07688_c0: rxn07688 | NAD + 3-Hydroxy-OPC4-CoA ⇌ H+ + NADH + 3-Oxo-OPC4-CoA | cytosol | 1.1.1.35 | CP033092_2_1501 or CP033092_2_4436 | -
rxn07727_c0: rxn07727 | Acetyl-CoA + (4Z,7Z,10Z,13Z,16Z,19Z)-Docosahexaenoyl-CoA ⇌ CoA + (6Z,9Z,12Z,15Z,18Z,21Z)-3-Oxotetracosahexa-6,9,12,15,18,21-enoyl-CoA | cytosol | 2.3.1.16, 2.3.1.9 | CP033092_2_1500 or CP033092_2_1614 or CP033092_2_4437 or CP033092_2_934 | -
rxn07743_c0: rxn07743 | Acetyl-CoA + (4Z,7Z,10Z,13Z,16Z)-Docosapentaenoyl-CoA ⇌ CoA + (6Z,9Z,12Z,15Z,18Z)-3-Oxotetracosapenta-6,9,12,15,18-enoyl-CoA | cytosol | 2.3.1.16, 2.3.1.9 | CP033092_2_1500 or CP033092_2_1614 or CP033092_2_4437 or CP033092_2_934 | -
rxn07880_c0: 7-methyl-3-oxo-6-octenoyl-CoA:acetyl-CoA C-acyltransferase | CoA + 7-Methyl-3-oxo-6-octenoyl-CoA ⇌ Acetyl-CoA + 5-Methylhex-4-enoyl-CoA | cytosol | 2.3.1.16, 2.3.1.9 | CP033092_2_1500 or CP033092_2_1614 or CP033092_2_4437 or CP033092_2_934 | -
rxn07884_c0: 3-methylcrotonyl-CoA:acetyl-CoA C-acyltransferase | CoA + 5-Methyl-3-oxo-4-hexenoyl-CoA ⇌ H+ + Acetyl-CoA + Dimethylacryloyl-CoA | cytosol | 2.3.1.16, 2.3.1.9 | CP033092_2_1500 or CP033092_2_1614 or CP033092_2_4437 or CP033092_2_934 | -
rxn01451_c0: (S)-3-Hydroxybutanoyl-CoA:NAD+ oxidoreductase | NAD + (S)-3-Hydroxybutyryl-CoA ⇌ H+ + NADH + Acetoacetyl-CoA | cytosol | 1.1.1.35 | CP033092_2_1501 or CP033092_2_4436 | -
rxn03287_c0: 3alpha,7alpha,24-trihydroxy-5beta-cholestanoyl-CoA:NAD+ oxidoreductase | NAD + 3alpha,7alpha,24-Trihydroxy-5beta-cholestanoyl-CoA ⇌ H+ + NADH + 3alpha,7alpha-Dihydroxy-5beta-24-oxocholestanoyl-CoA | cytosol | 1.1.1.35 | CP033092_2_1501 or CP033092_2_4436 | -
rxn03288_c0: acetyl-CoA C-acyltransferase, putative / 3-ketoacyl-CoA thiolase, putative | CoA + 3alpha,7alpha-Dihydroxy-5beta-24-oxocholestanoyl-CoA → Propionyl-CoA + Chenodeoxyglycocholoyl-CoA | cytosol | 2.3.1.16, 2.3.1.9 | CP033092_2_1500 or CP033092_2_1614 or CP033092_2_4437 or CP033092_2_934 | -
rxn09944_c0: propanal:NAD+ oxidoreductase (CoA-acylating) | NAD + CoA + Propanal ⇌ H+ + NADH + Propionyl-CoA | cytosol | 1.2.1.87 | CP033092_2_4090 | -
rxn03289_c0: 3alpha,7alpha,12alpha,24-tetrahydroxy-5beta-cholestanoyl-CoA:NAD+ oxidoreductase | NAD + 3alpha,7alpha,12alpha,24-Tetrahydroxy-5beta-cholestanoyl-CoA ⇌ H+ + NADH + 3alpha,7alpha,12alpha-Trihydroxy-5beta-24-oxocholestanoyl-CoA | cytosol | 1.1.1.35 | CP033092_2_1501 or CP033092_2_4436 | -
rxn15495_c0: 3alpha,7alpha,12alpha,24-tetrahydroxy-5beta-cholestanoyl-CoA:NAD+ oxidoreductase | NAD + (24R,25R)-3alpha,7alpha,12alpha,24-Tetrahydroxy-5beta-cholestan-26- oyl-CoA ⇌ H+ + NADH + 3alpha,7alpha,12alpha-Trihydroxy-5beta-24-oxocholestanoyl-CoA | cytosol | 1.1.1.35 | CP033092_2_1501 or CP033092_2_4436 | -
rxn03610_c0: 4-hydroxy-2-oxopentanoate aldolase(p-xylene) | Pyruvate + Propanal ⇌ 4-Hydroxy-2-oxohexanoate | cytosol | 4.1.3.39 | CP033092_2_1594 | -
rxn03860_c0: (3S)-3-Hydroxyacyl-CoA:NAD+ oxidoreductase | NAD + (Hydroxymethylphenyl)succinyl-CoA ⇌ H+ + NADH + Benzoylsuccinyl-CoA | cytosol | 1.1.1.35 | CP033092_2_1501 or CP033092_2_4436 | -
rxn04750_c0: (S)-3-hydroxyacyl-CoA:NAD+ oxidoreductase | H+ + NADH + 3-Oxoadipyl-CoA → NAD + (3S)-3-Hydroxyadipyl-CoA | cytosol | 1.1.1.35 | CP033092_2_1501 or CP033092_2_4436 | -
rxn07883_c0: 3-hydroxy-5-methylhex-4-enoyl-CoA:NAD+ oxidoreductase | NAD + 3-Hydroxy-5-methylhex-4-enoyl-CoA ⇌ H+ + NADH + 5-Methyl-3-oxo-4-hexenoyl-CoA | cytosol | 1.1.1.35 | CP033092_2_1501 or CP033092_2_4436 | -
rxn08700_c0: 3-hydroxyacyl-CoA dehydrogenase (3-oxooctadecanoyl-CoA) | NAD + (S)-3-Hydroxyoctadecanoyl-CoA → H+ + NADH + 3-Oxostearoyl-CoA | cytosol | 1.1.1.35 | CP033092_2_1501 or CP033092_2_4436 | -
rxn08767_c0: 3-ketoacyl-CoA thiolase | CoA + 3-Oxostearoyl-CoA → H+ + Acetyl-CoA + Palmitoyl-CoA | cytosol | 2.3.1.16, 2.3.1.9 | CP033092_2_1500 or CP033092_2_1614 or CP033092_2_4437 or CP033092_2_934 | -
rxn15510_c0: 3-Hydroxy-2-methylpropanoate:NAD+ oxidoreductase | NAD + (2R)-3-hydroxy-2-methylpropanoate ⇌ H+ + NADH + (2S)-2-methyl-3-oxopropanoate | cytosol | 1.1.1.35 | CP033092_2_1501 or CP033092_2_4436 | -

Genes: CP033092_2_1500, CP033092_2_1614, CP033092_2_4437, CP033092_2_934, CP033092_2_1501, CP033092_2_4436, CP033092_2_1594, CP033092_2_4090